One subsystem of AGORA2 Escherichia coli KTE184, a genome-scale metabolic model of Escherichia coli KTE184, version 2.01: 34 reactions and 71 genes.

1. L-Citramalyl-CoA hydro-lyase
   (3S)-citramalyl-CoA(5-) ⇌ H2O + itaconyl-CoA(5-)  (cytosol)
   Genes: A13E_RS20330

2. aldehyde dehydrogenase (aminoacetaldehyde, nad[c]), EC 1.2.1.3
   Aminoacetaldehyde + H2O + NAD+ ⇌ Glycine + 2 H+ + NADH  (cytosol)
   Genes: WP_000183978.1 or WP_000138621.1 or WP_001075690.1 or WP_000115948.1 or WP_000153502.1

3. (R)-Acetoin racemase
   (R)-Acetoin ⇌ (S)-Acetoin  (cytosol)
   Genes: A13E_RS21920 or WP_000816280.1

4. 2-Oxogluterate synthase, EC 1.2.4.2, 1.8.1.4, 2.3.1.61
   CO2 + NADH + Succinyl-CoA → 2-Oxoglutarate + CoA + NAD+  (cytosol)
   Genes: A13E_RS13135 or A13E_RS13130

5. alcohol dehydrogenase (glycerol), EC 1.1.1.1
   D-Glyceraldehyde + H+ + NADH ⇌ Glycerol + NAD+  (cytosol)
   Genes: (WP_001593906.1 or A13E_RS15065 or A13E_RS09495 or A13E_RS20890 or A13E_RS10505 or A13E_RS17460 or WP_000737352.1 or WP_000855625.1 or A13E_RS19415) or WP_001058807.1

6. Alcohol Dehydrogenase (L-Lactaldehyde), EC 1.1.1.21, 1.1.1.6
   (S)-lactaldehyde + NAD+ → H+ + methylglyoxal + NADH  (cytosol)
   Genes: WP_001058807.1

7. Lactoylglutathione Lyase, EC 4.4.1.5
   Reduced glutathione + methylglyoxal → (R)-S-lactoylglutathionate(1-)  (cytosol)
   Genes: A13E_RS08685 or WP_001237796.1

8. Hydroxyacylglutathione Hydrolase, EC 3.1.2.6
   H2O + (R)-S-lactoylglutathionate(1-) → Reduced glutathione + H+ + D-lactate  (cytosol)
   Genes: WP_001052707.1 or A13E_RS15815

9. D-Lactate dehydrogenase irreversible, EC 1.1.2.4, 1.1.2.5
   2 Ferricytochrome c + D-lactate → 2 Ferrocytochrome C + 2 H+ + Pyruvate  (cytosol)
   Genes: A13E_RS05940 or A13E_RS09950 or WP_000097369.1

10. 2-aceto-2-hydroxybutanoate synthase, EC 2.2.1.6
   2-Oxobutanoate + H+ + Pyruvate → (S)-2-Aceto-2-hydroxybutanoate + CO2  (cytosol)
   Genes: WP_000168432.1

11. 4-hydroxy-2-oxohexanoate pyruvate-lyase (propanal-forming)
   Propanal + Pyruvate ⇌ 4-Hydroxy-2-oxohexanoate  (cytosol)
   Genes: A13E_RS14935 or WP_001013499.1

12. D-Lactate Dehydrogenase, EC 1.1.1.28
   D-lactate + NAD+ ⇌ H+ + NADH + Pyruvate  (cytosol)
   Genes: (A13E_RS09950 or A13E_RS05940 or WP_000097369.1) or (WP_000097369.1 or A13E_RS09950 or A13E_RS05940)

13. pyruvate formate lyase, EC 2.3.1.54
   CoA + Pyruvate → Acetyl-CoA + Formate  (cytosol)
   Genes: (A13E_RS12540 or A13E_RS19035 or A13E_RS00745) or (A13E_RS12535 or A13E_RS19030 or A13E_RS12030)

14. acetaldehyde dehydrogenase (acetylating), EC 1.2.1.10
   Acetaldehyde + CoA + NAD+ ⇌ Acetyl-CoA + H+ + NADH  (cytosol)
   Genes: A13E_RS10505 or WP_000044314.1 or A13E_RS04305

15. Acetyl-CoA:carbon-dioxide ligase (ADP-forming), EC 6.4.1.2
   Acetyl-CoA + Carboxybiotin-carboxyl-carrier protein → Holocarboxylase (biotin covalent bound to Lys residue of apoC) + Malonyl-CoA  (cytosol)
   Genes: A13E_RS05110 and A13E_RS15955

16. Pyruvate-flavodoxin oxidoreductase (EC 1.2.7.-), EC 1.2.7.1
   Acetyl-CoA + CO2 + Reduced ferredoxin ⇌ CoA + Oxidized ferredoxin + H+ + Pyruvate  (cytosol)
   Genes: A13E_RS09965

17. pyruvate oxidase, EC 1.2.2.2
   H2O + Pyruvate + Ubiquinone-8 → Acetate + CO2 + Ubiquinol-8  (cytosol)
   Genes: A13E_RS12185

18. acetate kinase, EC 2.7.2.1
   Acetate + ATP ⇌ Acetyl phosphate + ADP  (cytosol)
   Genes: (A13E_RS05210 or A13E_RS00740 or WP_000095707.1) or (A13E_RS00740 or WP_001297162.1)

19. acylphosphatase (2), EC 3.6.1.7
   Acetyl phosphate + H2O → Acetate + H+ + phosphate  (cytosol)
   Genes: A13E_RS11700

20. Pyrophosphate:acetate phosphotransferase
   Acetate + Diphosphate → Acetyl phosphate + phosphate  (cytosol)
   Genes: A13E_RS14135 or A13E_RS15100 or WP_000661649.1 or WP_000855388.1 or WP_000037994.1

21. phosphotransacetylase, EC 2.3.1.8
   Acetyl-CoA + phosphate ⇌ Acetyl phosphate + CoA  (cytosol)
   Genes: A13E_RS05205 or WP_000086722.1

22. Formate-hydrogen lyase, EC 1.2.1.2, 1.12.1.2
   Formate + H+ → CO2 + Hydrogen  (cytosol)

23. D-lactate dehydrogenase, EC 1.1.2.4
   D-lactate + Ubiquinone-8 → Pyruvate + Ubiquinol-8  (cytosol)
   Genes: WP_000097369.1 or A13E_RS09950 or A13E_RS05940

24. Lactaldehyde Dehydrogenase, EC 1.2.1.22
   H2O + (S)-lactaldehyde + NAD+ → 2 H+ + L-lactate + NADH  (cytosol)
   Genes: A13E_RS20895 or A13E_RS09800

25. S lactate acetaldehyde lyase formate forming
   L-lactate → Acetaldehyde + Formate  (cytosol)
   Genes: A13E_RS16935

26. L-Lactate dehydrogenase, irreversible
   2 Ferricytochrome c + L-lactate → 2 Ferrocytochrome C + 2 H+ + Pyruvate  (cytosol)
   Genes: A13E_RS20810

27. L-Lactate dehydrogenase (ubiquinone), EC 1.1.2.3
   L-lactate + Ubiquinone-8 → Pyruvate + Ubiquinol-8  (cytosol)
   Genes: A13E_RS20810

28. L-Lactate dehydrogenase (menaquinone), EC 1.1.2.3
   L-lactate + Menaquinone 8 → Menaquinol 8 + Pyruvate  (cytosol)
   Genes: A13E_RS20810

29. Lactaldehyde reductase (glycolaldehyde)
   glycolaldehyde + H+ + NADH ⇌ 1,2-Ethanediol + NAD+  (cytosol)
   Genes: WP_000013588.1 or A13E_RS02755

30. Malic Enzyme (NADP), EC 1.1.1.40
   L-malate + NADP+ → CO2 + NADPH + Pyruvate  (cytosol)
   Genes: A13E_RS04265 or WP_000342638.1

31. Dihydroxyacetone phosphotransferase, EC 2.7.1.121
   glycerone + Phosphoenolpyruvate → Dihydroxyacetone phosphate + Pyruvate  (cytosol)
   Genes: A13E_RS10705 or A13E_RS10705 or A13E_RS10705 or A13E_RS10700 or A13E_RS10705 or A13E_RS10695

32. Methylglyoxal Synthase, EC 4.2.3.3
   Dihydroxyacetone phosphate → methylglyoxal + phosphate  (cytosol)
   Genes: WP_000424181.1 or A13E_RS11725

33. phosphoenolpyruvate carboxylase, EC 4.1.1.31
   CO2 + H2O + Phosphoenolpyruvate → H+ + Oxaloacetate + phosphate  (cytosol)
   Genes: A13E_RS19010 or WP_001005579.1

34. Pyrophosphate:oxaloacetate carboxy-lyase (transphosphorylating)
   Oxaloacetate + Diphosphate → CO2 + Phosphoenolpyruvate + phosphate  (cytosol)
   Genes: A13E_RS02115 or WP_000122080.1

Genes: A13E_RS20330, WP_000183978.1, WP_000138621.1, WP_001075690.1, WP_000115948.1, WP_000153502.1, A13E_RS10505, WP_000044314.1, A13E_RS04305, A13E_RS05110, A13E_RS15955, WP_000168432.1, A13E_RS05210, A13E_RS00740, WP_000095707.1, WP_001297162.1, A13E_RS21920, WP_000816280.1, A13E_RS11700, A13E_RS13135, A13E_RS13130, WP_001593906.1, A13E_RS15065, A13E_RS09495, A13E_RS20890, A13E_RS17460, WP_000737352.1, WP_000855625.1, A13E_RS19415, WP_001058807.1, A13E_RS10705, A13E_RS10700, A13E_RS10695, A13E_RS05940, A13E_RS09950, WP_000097369.1, WP_001052707.1, A13E_RS15815, A13E_RS14935, WP_001013499.1, A13E_RS16935, A13E_RS20895, A13E_RS09800, WP_000013588.1, A13E_RS02755, A13E_RS08685, WP_001237796.1, A13E_RS20810, A13E_RS04265, WP_000342638.1, WP_000424181.1, A13E_RS11725, A13E_RS12540, A13E_RS19035, A13E_RS00745, A13E_RS12535, A13E_RS19030, A13E_RS12030, A13E_RS09965, A13E_RS12185, A13E_RS19010, WP_001005579.1, A13E_RS14135, A13E_RS15100, WP_000661649.1, WP_000855388.1, WP_000037994.1, A13E_RS02115, WP_000122080.1, A13E_RS05205, WP_000086722.1

Subsystem: Pyruvate metabolism